(8E,10E)-dodeca-8,10-dienol biosynthesis in an organism or community that the file does not name
Subsystem of output (mishakula-group/BioEMMA_article), a genome-scale metabolic model of an organism or community that the file does not name. It holds 59 reactions and 11 genes.

reaction | equation | compartment | EC | gene rule | PMID
rxn00598_c0: Succinyl-CoA:acetyl-CoA C-acyltransferase | CoA + 3-Oxoadipyl-CoA -> Acetyl-CoA + Succinyl-CoA | cytosol | 2.3.1.16 | GJPNBCKF_00898 or GJPNBCKF_00947 or GJPNBCKF_01068 or GJPNBCKF_03123 or GJPNBCKF_03967 | -
rxn00676_c0: acetyl-CoA:propanoyl-CoA 2-C-acetyltransferase | Acetyl-CoA + Propionyl-CoA <-> CoA + 2-Methylacetoacetyl-CoA | cytosol | 2.3.1.16 | GJPNBCKF_00898 or GJPNBCKF_00947 or GJPNBCKF_01068 or GJPNBCKF_03123 or GJPNBCKF_03967 | -
rxn00874_c0: butanoyl-CoA:acetyl-CoA C-butanoyltransferase | Acetyl-CoA + Butyryl-CoA <-> CoA + 3-Oxohexanoyl-CoA | cytosol | 2.3.1.16, 2.3.1.9 | GJPNBCKF_00898 or GJPNBCKF_00947 or GJPNBCKF_01068 or GJPNBCKF_03123 or GJPNBCKF_03967 | -
rxn03249_c0: (S)-Hydroxyhexanoyl-CoA:NAD+ oxidoreductase | NAD + (S)-Hydroxyhexanoyl-CoA <-> H+ + NADH + 3-Oxohexanoyl-CoA | cytosol | 1.1.1.35 | (GJPNBCKF_01067 or GJPNBCKF_03124) and GJPNBCKF_03969 | -
rxn02680_c0: Octanoyl-CoA:acetyl-CoA C-acyltransferase | Acetyl-CoA + Octanoyl-CoA <-> CoA + 3-Oxodecanoyl-CoA | cytosol | 2.3.1.16 | GJPNBCKF_00898 or GJPNBCKF_00947 or GJPNBCKF_01068 or GJPNBCKF_03123 or GJPNBCKF_03967 | -
rxn03244_c0: (S)-Hydroxydecanoyl-CoA:NAD+ oxidoreductase | NAD + (S)-Hydroxydecanoyl-CoA <-> H+ + NADH + 3-Oxodecanoyl-CoA | cytosol | 1.1.1.35 | (GJPNBCKF_01067 or GJPNBCKF_03124) and GJPNBCKF_03969 | -
rxn02804_c0: myristoyl-CoA:acetylCoA C-myristoyltransferase | Acetyl-CoA + Myristoyl-CoA <-> CoA + 3-Oxopalmitoyl-CoA | cytosol | 2.3.1.16 | GJPNBCKF_00898 or GJPNBCKF_00947 or GJPNBCKF_01068 or GJPNBCKF_03123 or GJPNBCKF_03967 | -
rxn03239_c0: (S)-3-Hydroxyhexadecanoyl-CoA:NAD+ oxidoreductase | NAD + (S)-3-Hydroxyhexadecanoyl-CoA <-> H+ + NADH + 3-Oxopalmitoyl-CoA | cytosol | 1.1.1.35 | (GJPNBCKF_01067 or GJPNBCKF_03124) and GJPNBCKF_03969 | -
rxn03243_c0: Decanoyl-CoA:acetyl-CoA C-acyltransferase | Acetyl-CoA + Decanoyl-CoA <-> CoA + 3-Oxododecanoyl-CoA | cytosol | 2.3.1.16 | GJPNBCKF_00898 or GJPNBCKF_00947 or GJPNBCKF_01068 or GJPNBCKF_03123 or GJPNBCKF_03967 | -
rxn03242_c0: (S)-3-Hydroxydodecanoyl-CoA:NAD+ oxidoreductase | NAD + (S)-3-Hydroxydodecanoyl-CoA <-> H+ + NADH + 3-Oxododecanoyl-CoA | cytosol | 1.1.1.35 | (GJPNBCKF_01067 or GJPNBCKF_03124) and GJPNBCKF_03969 | -
rxn03248_c0: Hexanoyl-CoA:acetyl-CoA C-acyltransferase | Acetyl-CoA + Hexanoyl-CoA <-> CoA + 3-Oxooctanoyl-CoA | cytosol | 2.3.1.16 | GJPNBCKF_00898 or GJPNBCKF_00947 or GJPNBCKF_01068 or GJPNBCKF_03123 or GJPNBCKF_03967 | -
rxn03246_c0: (S)-Hydroxyoctanoyl-CoA:NAD+ oxidoreductase | NAD + (S)-Hydroxyoctanoyl-CoA <-> H+ + NADH + 3-Oxooctanoyl-CoA | cytosol | 1.1.1.35 | (GJPNBCKF_01067 or GJPNBCKF_03124) and GJPNBCKF_03969 | -
rxn03796_c0: rxn03796 | CoA + Benzoyl acetyl-CoA <-> H+ + Acetyl-CoA + Benzoyl-CoA | cytosol | 2.3.1.16 | GJPNBCKF_00898 or GJPNBCKF_00947 or GJPNBCKF_01068 or GJPNBCKF_03123 or GJPNBCKF_03967 | -
rxn05831_c0: Acyl-CoA:acetyl-CoA C-acyltransferase | Acetyl-CoA + Acyl-CoA <-> CoA + 3-Oxoacyl-CoA | cytosol | 2.3.1.16 | GJPNBCKF_00898 or GJPNBCKF_00947 or GJPNBCKF_01068 or GJPNBCKF_03123 or GJPNBCKF_03967 | -
rxn06037_c0: (3S)-3-Hydroxyacyl-CoA:NAD+ oxidoreductase | NAD + (S)-3-Hydroxyacyl-CoA <-> H+ + NADH + 3-Oxoacyl-CoA | cytosol | 1.1.1.35 | (GJPNBCKF_01067 or GJPNBCKF_03124) and GJPNBCKF_03969 | -
rxn06510_c0: Lauroyl-CoA:acetyl-CoA C-acyltransferase | Acetyl-CoA + Lauroyl-CoA <-> CoA + 3-Oxotetradecanoyl-CoA | cytosol | 2.3.1.16 | GJPNBCKF_00898 or GJPNBCKF_00947 or GJPNBCKF_01068 or GJPNBCKF_03123 or GJPNBCKF_03967 | -
rxn06777_c0: (S)-3-Hydroxytetradecanoyl-CoA:NAD+ oxidoreductase | H+ + NADH + 3-Oxotetradecanoyl-CoA -> NAD + (S)-3-Hydroxytetradecanoyl-CoA | cytosol | 1.1.1.35 | (GJPNBCKF_01067 or GJPNBCKF_03124) and GJPNBCKF_03969 | -
rxn03241_c0: (S)-3-Hydroxytetradecanoyl-CoA hydro-lyase | (S)-3-Hydroxytetradecanoyl-CoA <-> H2O + (2E)-Tetradecenoyl-CoA | cytosol | 4.2.1.17 | (GJPNBCKF_01067 or GJPNBCKF_03124) and (GJPNBCKF_03970 or GJPNBCKF_03971) | -
rxn02803_c0: Tetradecanoyl-CoA:(acceptor) 2,3-oxidoreductase | H+ + FAD + Myristoyl-CoA <-> FADH2 + (2E)-Tetradecenoyl-CoA | cytosol | 1.3.8.8 | GJPNBCKF_03742 | -
rxn07681_c0: rxn07681 | Acetyl-CoA + OPC6-CoA <-> CoA + 3-Oxo-OPC8-CoA | cytosol | 2.3.1.16 | GJPNBCKF_00898 or GJPNBCKF_00947 or GJPNBCKF_01068 or GJPNBCKF_03123 or GJPNBCKF_03967 | -
rxn07680_c0: rxn07680 | NAD + 3-Hydroxy-OPC8-CoA <-> H+ + NADH + 3-Oxo-OPC8-CoA | cytosol | 1.1.1.35 | (GJPNBCKF_01067 or GJPNBCKF_03124) and GJPNBCKF_03969 | -
rxn07685_c0: rxn07685 | Acetyl-CoA + OPC4-CoA <-> CoA + 3-Oxo-OPC6-CoA | cytosol | 2.3.1.16 | GJPNBCKF_00898 or GJPNBCKF_00947 or GJPNBCKF_01068 or GJPNBCKF_03123 or GJPNBCKF_03967 | -
rxn07684_c0: rxn07684 | NAD + 3-Hydroxy-OPC6-CoA <-> H+ + NADH + 3-Oxo-OPC6-CoA | cytosol | 1.1.1.35 | (GJPNBCKF_01067 or GJPNBCKF_03124) and GJPNBCKF_03969 | -
rxn07689_c0: rxn07689 | Acetyl-CoA + (+)-7-Isojasmonic acid CoA <-> CoA + 3-Oxo-OPC4-CoA | cytosol | 2.3.1.16 | GJPNBCKF_00898 or GJPNBCKF_00947 or GJPNBCKF_01068 or GJPNBCKF_03123 or GJPNBCKF_03967 | -
rxn07688_c0: rxn07688 | NAD + 3-Hydroxy-OPC4-CoA <-> H+ + NADH + 3-Oxo-OPC4-CoA | cytosol | 1.1.1.35 | (GJPNBCKF_01067 or GJPNBCKF_03124) and GJPNBCKF_03969 | -
rxn07727_c0: rxn07727 | Acetyl-CoA + (4Z,7Z,10Z,13Z,16Z,19Z)-Docosahexaenoyl-CoA <-> CoA + (6Z,9Z,12Z,15Z,18Z,21Z)-3-Oxotetracosahexa-6,9,12,15,18,21-enoyl-CoA | cytosol | 2.3.1.16 | GJPNBCKF_00898 or GJPNBCKF_00947 or GJPNBCKF_01068 or GJPNBCKF_03123 or GJPNBCKF_03967 | -
rxn07726_c0: rxn07726 | NAD + (6Z,9Z,12Z,15Z,18Z,21Z)-3-Hydroxytetracosahexa-6,9,12,15,18,21- enoyl-CoA <-> H+ + NADH + (6Z,9Z,12Z,15Z,18Z,21Z)-3-Oxotetracosahexa-6,9,12,15,18,21-enoyl-CoA | cytosol | 1.1.1.35, 1.1.1.211 | (GJPNBCKF_01067 or GJPNBCKF_03124) and GJPNBCKF_03969 | -
rxn07743_c0: rxn07743 | Acetyl-CoA + (4Z,7Z,10Z,13Z,16Z)-Docosapentaenoyl-CoA <-> CoA + (6Z,9Z,12Z,15Z,18Z)-3-Oxotetracosapenta-6,9,12,15,18-enoyl-CoA | cytosol | 2.3.1.16 | GJPNBCKF_00898 or GJPNBCKF_00947 or GJPNBCKF_01068 or GJPNBCKF_03123 or GJPNBCKF_03967 | -
rxn07742_c0: rxn07742 | NAD + (6Z,9Z,12Z,15Z,18Z)-3-Hydroxytetracosapenta-6,9,12,15,18-enoyl-CoA <-> H+ + NADH + (6Z,9Z,12Z,15Z,18Z)-3-Oxotetracosapenta-6,9,12,15,18-enoyl-CoA | cytosol | 1.1.1.35, 1.1.1.211 | (GJPNBCKF_01067 or GJPNBCKF_03124) and GJPNBCKF_03969 | -
rxn07880_c0: 7-methyl-3-oxo-6-octenoyl-CoA:acetyl-CoA C-acyltransferase | CoA + 7-Methyl-3-oxo-6-octenoyl-CoA <-> Acetyl-CoA + 5-Methylhex-4-enoyl-CoA | cytosol | 2.3.1.16 | GJPNBCKF_00898 or GJPNBCKF_00947 or GJPNBCKF_01068 or GJPNBCKF_03123 or GJPNBCKF_03967 | -
rxn07884_c0: 3-methylcrotonyl-CoA:acetyl-CoA C-acyltransferase | CoA + 5-Methyl-3-oxo-4-hexenoyl-CoA <-> H+ + Acetyl-CoA + Dimethylacryloyl-CoA | cytosol | 2.3.1.16 | GJPNBCKF_00898 or GJPNBCKF_00947 or GJPNBCKF_01068 or GJPNBCKF_03123 or GJPNBCKF_03967 | -
rxn02888_c0: 3-Hydroxyisopentyl-CoA hydro-lyase | 3-Hydroxyisovaleryl-CoA <-> H2O + H+ + Dimethylacryloyl-CoA | cytosol | 4.2.1.17 | (GJPNBCKF_01067 or GJPNBCKF_03124) and (GJPNBCKF_03970 or GJPNBCKF_03971) | -
rxn02181_c0: 3-Hydroxypropionyl-CoA hydro-lyase | 3-Hydroxypropanoyl-CoA <-> H2O + Acrylyl-CoA | cytosol | 4.2.1.17 | (GJPNBCKF_01067 or GJPNBCKF_03124) and (GJPNBCKF_03970 or GJPNBCKF_03971) | -
rxn02679_c0: Octanoyl-CoA:oxygen 2-oxidoreductase | H+ + FAD + Octanoyl-CoA <-> FADH2 + (2E)-Octenoyl-CoA | cytosol | 1.3.8.8 | GJPNBCKF_03742 | -
rxn03247_c0: (S)-Hydroxyoctanoyl-CoA hydro-lyase | (S)-Hydroxyoctanoyl-CoA <-> H2O + (2E)-Octenoyl-CoA | cytosol | 4.2.1.17 | (GJPNBCKF_01067 or GJPNBCKF_03124) and (GJPNBCKF_03970 or GJPNBCKF_03971) | -
rxn02720_c0: Lauroyl-CoA:(acceptor) 2,3-oxidoreductase | H+ + FAD + Lauroyl-CoA <-> FADH2 + (2E)-Dodecenoyl-CoA | cytosol | 1.3.8.8 | GJPNBCKF_03742 | -
rxn02911_c0: (S)-3-Hydroxydodecanoyl-CoA hydro-lyase | (S)-3-Hydroxydodecanoyl-CoA <-> H2O + (2E)-Dodecenoyl-CoA | cytosol | 4.2.1.17 | (GJPNBCKF_01067 or GJPNBCKF_03124) and (GJPNBCKF_03970 or GJPNBCKF_03971) | -
rxn02934_c0: (2S,3S)-3-Hydroxy-2-methylbutanoyl-CoA hydro-liase | 2-methyl-3-hydroxy-butyryl-CoA <-> H2O + Tiglyl-CoA | cytosol | 4.2.1.17 | (GJPNBCKF_01067 or GJPNBCKF_03124) and (GJPNBCKF_03970 or GJPNBCKF_03971) | -
rxn13450_c0: Enoyl-CoA-hydratase-1 | H2O + H+ + Tiglyl-CoA <-> 3-Hydroxy-2-methyl-butyryl-CoA | cytosol | 4.2.1.17 | (GJPNBCKF_01067 or GJPNBCKF_03124) and (GJPNBCKF_03970 or GJPNBCKF_03971) | -
rxn02949_c0: (S)-3-Hydroxyisobutyryl-CoA hydro-lyase | H2O + Methacrylyl-CoA <-> (S)-3-Hydroxyisobutyryl-CoA | cytosol | 4.2.1.17 | (GJPNBCKF_01067 or GJPNBCKF_03124) and (GJPNBCKF_03970 or GJPNBCKF_03971) | -
rxn03240_c0: (S)-3-Hydroxyhexadecanoyl-CoA hydro-lyase | (S)-3-Hydroxyhexadecanoyl-CoA <-> H2O + (2E)-Hexadecenoyl-CoA | cytosol | 4.2.1.17 | (GJPNBCKF_01067 or GJPNBCKF_03124) and (GJPNBCKF_03970 or GJPNBCKF_03971) | -
rxn03245_c0: (S)-Hydroxydecanoyl-CoA hydro-lyase | (S)-Hydroxydecanoyl-CoA <-> H2O + (2E)-Decenoyl-CoA | cytosol | 4.2.1.17 | (GJPNBCKF_01067 or GJPNBCKF_03124) and (GJPNBCKF_03970 or GJPNBCKF_03971) | -
rxn03253_c0: Decanoyl-CoA:(acceptor) 2,3-oxidoreductase | H+ + FAD + Decanoyl-CoA <-> FADH2 + (2E)-Decenoyl-CoA | cytosol | 1.3.8.8 | GJPNBCKF_03742 | -
rxn03250_c0: (S)-Hydroxyhexanoyl-CoA hydro-lyase | (S)-Hydroxyhexanoyl-CoA <-> H2O + (2E)-Hexenoyl-CoA | cytosol | 4.2.1.17 | (GJPNBCKF_01067 or GJPNBCKF_03124) and (GJPNBCKF_03970 or GJPNBCKF_03971) | -
rxn03251_c0: Hexanoyl-CoA:(acceptor) 2,3-oxidoreductase | H+ + FAD + Hexanoyl-CoA <-> FADH2 + (2E)-Hexenoyl-CoA | cytosol | 1.3.8.8 | GJPNBCKF_03742 | -
rxn03288_c0: acetyl-CoA C-acyltransferase, putative / 3-ketoacyl-CoA thiolase, putative | CoA + 3alpha,7alpha-Dihydroxy-5beta-24-oxocholestanoyl-CoA -> Propionyl-CoA + Chenodeoxyglycocholoyl-CoA | cytosol | 2.3.1.16 | GJPNBCKF_00898 or GJPNBCKF_00947 or GJPNBCKF_01068 or GJPNBCKF_03123 or GJPNBCKF_03967 | -
rxn04274_c0: cis-2-Methyl-5-isopropylhexa-2,5-dienoyl-CoA hydro-lyase | H2O + cis-2-Methyl-5-isopropylhexa-2,5-dienoyl-CoA <-> 3-Hydroxy-2,6-dimethyl-5-methylene-heptanoyl-CoA | cytosol | 4.2.1.17 | (GJPNBCKF_01067 or GJPNBCKF_03124) and (GJPNBCKF_03970 or GJPNBCKF_03971) | -
rxn04275_c0: trans-2-Methyl-5-isopropylhexa-2,5-dienoyl-CoA hydro-lyase | H2O + trans-2-Methyl-5-isopropylhexa-2,5-dienoyl-CoA <-> 3-Hydroxy-2,6-dimethyl-5-methylene-heptanoyl-CoA | cytosol | 4.2.1.17 | (GJPNBCKF_01067 or GJPNBCKF_03124) and (GJPNBCKF_03970 or GJPNBCKF_03971) | -
rxn04751_c0: (3S)-3-hydroxyacyl-CoA hydro-lyase | H2O + 5-Carboxy-2-pentenoyl-CoA <-> H+ + (3S)-3-Hydroxyadipyl-CoA | cytosol | 4.2.1.17 | (GJPNBCKF_01067 or GJPNBCKF_03124) and (GJPNBCKF_03970 or GJPNBCKF_03971) | -
rxn06216_c0: (3S)-3-Hydroxyacyl-CoA hydro-lyase | (S)-3-Hydroxyacyl-CoA <-> H2O + trans-2-Enoyl-CoA | cytosol | 4.2.1.17 | (GJPNBCKF_01067 or GJPNBCKF_03124) and (GJPNBCKF_03970 or GJPNBCKF_03971) | -
rxn06347_c0: (3R)-3-Hydroxyacyl-CoA hydro-lyase | (R)-3-Hydroxyacyl-CoA <-> H2O + cis-2,3-Dehydroacyl-CoA | cytosol | 4.2.1.17 | (GJPNBCKF_01067 or GJPNBCKF_03124) and (GJPNBCKF_03970 or GJPNBCKF_03971) | -
rxn07679_c0: rxn07679 | 3-Hydroxy-OPC8-CoA <-> H2O + trans-2-Enoyl-OPC8-CoA | cytosol | 4.2.1.17 | (GJPNBCKF_01067 or GJPNBCKF_03124) and (GJPNBCKF_03970 or GJPNBCKF_03971) | -
rxn07683_c0: rxn07683 | 3-Hydroxy-OPC6-CoA <-> H2O + trans-2-Enoyl-OPC6-CoA | cytosol | 4.2.1.17 | (GJPNBCKF_01067 or GJPNBCKF_03124) and (GJPNBCKF_03970 or GJPNBCKF_03971) | -
rxn07687_c0: rxn07687 | 3-Hydroxy-OPC4-CoA <-> H2O + trans-2-Enoyl-OPC4-CoA | cytosol | 4.2.1.17 | (GJPNBCKF_01067 or GJPNBCKF_03124) and (GJPNBCKF_03970 or GJPNBCKF_03971) | -
rxn07882_c0: 3-hydroxy-5-methylhex-4-enoyl-CoA hydro-lyase | H2O + (2E)-5-Methylhexa-2,4-dienoyl-CoA <-> 3-Hydroxy-5-methylhex-4-enoyl-CoA | cytosol | 4.2.1.17 | (GJPNBCKF_01067 or GJPNBCKF_03124) and (GJPNBCKF_03970 or GJPNBCKF_03971) | -
rxn08413_c0: 3-hydroxyacyl-CoA dehydratase (3-hydroxyoctadecanoyl-CoA) | (S)-3-Hydroxyoctadecanoyl-CoA <-> H2O + (2E)-Octadecenoyl-CoA | cytosol | 4.2.1.17 | (GJPNBCKF_01067 or GJPNBCKF_03124) and (GJPNBCKF_03970 or GJPNBCKF_03971) | -
rxn08767_c0: 3-ketoacyl-CoA thiolase | CoA + 3-Oxostearoyl-CoA -> H+ + Acetyl-CoA + Palmitoyl-CoA | cytosol | 2.3.1.16 | GJPNBCKF_00898 or GJPNBCKF_00947 or GJPNBCKF_01068 or GJPNBCKF_03123 or GJPNBCKF_03967 | -
rxn00946_c0: Palmitoyl-CoA:oxygen 2-oxidoreductase | H+ + FAD + Palmitoyl-CoA -> FADH2 + (2E)-Hexadecenoyl-CoA | cytosol | 1.3.8.8 | GJPNBCKF_03742 | -
rxn11152_c0: Enoyl-CoA hydratase | H2O + H+ + Methacrylyl-CoA <-> 3-Hydroxyisobutyryl-CoA | cytosol | 4.2.1.17 | (GJPNBCKF_01067 or GJPNBCKF_03124) and (GJPNBCKF_03970 or GJPNBCKF_03971) | -

Genes: GJPNBCKF_00898, GJPNBCKF_00947, GJPNBCKF_01068, GJPNBCKF_03123, GJPNBCKF_03967, GJPNBCKF_03742, GJPNBCKF_01067, GJPNBCKF_03124, GJPNBCKF_03970, GJPNBCKF_03971, GJPNBCKF_03969